1414851.3 (emmamglass/ProbioticsAndWomensHealth): Phenylpropanoid biosynthesis
Organism: Pelistega indica
4 reactions and 4 genes.
The model file names no subsystems; reactions are grouped by the subsystem or pathway that their identifiers have in BiGG, VMH, KEGG or MetaCyc, so a group may be only a fragment of its pathway.
Gene identifiers with a prefix, such as kki:KKKWG1_1114, appear to be sequence matches in KEGG and can belong to other species.

reaction | equation | compartment | EC | gene rule | PMID
rxn02118_c: phenylacrylic acid decarboxylase | 4-Coumarate + H+ → 4-Vinylphenol + CO2 | cytosol | 4.1.1.- | kki:KKKWG1_1114 or pud:G9Q38_00150 | -
rxn02415_c: rxn02415 | Caffeate + H+ → 3,4-Dihydroxystyrene + CO2 | cytosol | 4.1.1.- | kki:KKKWG1_1114 or pud:G9Q38_00150 | -
rxn33703_c: S-Adenosyl-L-Methionine:Caffeoyl-Coa 3-O-Methyltransferase | 5-Hydroxyferuloyl-CoA + S-Adenosyl-L-methionine ⇌ Sinapoyl-CoA + S-Adenosyl-homocysteine + H+ | cytosol | 2.1.1.104 | rrs:RoseRS_2965 | -
rxn33569_c: Beta-D-Glucosyl-2-Coumarinate Glucohydrolase | beta-D-Glucosyl-2-coumarinate + H2O ⇌ 2-Coumarinate + beta-D-Glucose | cytosol | 3.2.1.21 | lxy:O159_27230 | -

Genes: kki:KKKWG1_1114, pud:G9Q38_00150, rrs:RoseRS_2965, lxy:O159_27230